AGORA2 Salmonella enterica subsp enterica serovar Enteritidis str 648901 16 16, a genome-scale metabolic model of Salmonella enterica subsp enterica serovar Enteritidis str 648901 16 16: subsystems with one or two reactions

1. (3S)-3-Hydroxyacyl-CoA:NAD+ oxidoreductase
   (Hydroxymethylphenyl)succinyl-CoA + NAD+ <=> Benzoylsuccinyl-CoA + H+ + NADH  (cytosol)
   Genes: SEEE1616_RS44060 or SEEE1616_RS33930
2. 4-Carboxymethyl-4-methylbut-2-en-1,4-olide methylmutase
   4-Methylmuconolactone <=> 3-Methylmuconolactone  (cytosol)
   Genes: WP_000098736.1
Subsystem: Toluene degradation

1. 3-Hydroxypropionyl-CoA hydro-lyase
   3-hydroxypropanoyl-CoA(4-) <=> H2O + acryloyl-CoA(4-)  (cytosol)
   Genes: (SEEE1616_RS44060 or SEEE1616_RS33930) or (WP_001069113.1 or SEEE1616_RS34885)
Subsystem: Carbon fixation pathways in prokaryotes

1. 8-[(1R,2R)-3-oxo-2-{(Z)-pent-2-enyl}cyclopentyl]octanoate:NADP+ 4-oxidoreductase
   8-[(1R,2R)-3-Oxo-2-{(Z)-pent-2-enyl}cyclopentyl]octanoate + NADP+ <=> 9(S),13(S)-12-Oxo-PDA + H+ + NADPH  (cytosol)
   Genes: WP_000814354.1
Subsystem: alpha-Linolenic acid metabolism

1. 2-Aminobut-2-enoate aminohydrolase (spontaneous)
   2-Aminobut-2-enoate + H2O <=> 2-Oxobutanoate + Ammonium  (cytosol)
   Genes: SEEE1616_RS40435
Subsystem: Glycine, serine and threonine metabolism

1. 2 aminoethylphosphonate pyruvate transaminase, EC 2.6.1.37
   (2-Aminoethyl)phosphonate + Pyruvate => L-alanine + Phosphonoacetaldehyde  (cytosol)
   Genes: SEEE1616_RS32080
Subsystem: Phosphonate and phosphinate metabolism

1. biuret amidohydrolase
   Biuret + H2O <=> Allophanate + Ammonium  (cytosol)
   Genes: WP_000114987.1 or SEEE1616_RS46450
2. Biuret amidohydrolase
   Biuret + H2O + H+ <=> CO2 + Ammonium + Urea  (cytosol)
   Genes: WP_000114987.1 or SEEE1616_RS46450
Subsystem: Atrazine degradation

1. Benzamide diffusion extracellular to periplasm
   Benzamide [extracellular space] <=> Benzamide [periplasm]
Subsystem: Transport, extracellular

1. 1,2-dihydrodihydroxybenzoate dehydrogenase, EC 1.3.1.25
   cis-1,2-dihydroxycyclohexa-3,5-diene-1-carboxylate + NAD+ => Catechol + CO2 + H+ + NADH  (cytosol)
   Genes: WP_000752163.1
2. 4-Carboxy-2-hydroxymuconate semialdehyde Hydrolase
   4-Carboxy-2-hydroxymuconate semialdehyde + H2O <=> 4-Carboxy-2-oxo-4-pentenoate + Formate + H+  (cytosol)
   Genes: SEEE1616_RS33025
Subsystem: Benzoate degradation

1. (3S)-citryl-CoA oxaloacetate-lyase (acetyl-CoA-forming)
   (3S)-Citryl-CoA <=> Acetyl-CoA + H+ + Oxaloacetate  (cytosol)
   Genes: WP_000478653.1 or SEEE1616_RS26045
Subsystem: C5-branched dibasic acid metabolism

1. Cytochrome c peroxidase, EC 1.11.1.5
   2 Ferrocytochrome C + Hydrogen peroxide + 2 H+ => 2 Ferricytochrome c + 2 H2O  (cytosol)
   Genes: WP_000724474.1
2. Inorganic Diphosphatase, EC 3.6.1.1
   H2O + Diphosphate => H+ + 2 phosphate  (cytosol)
   Genes: (SEEE1616_RS45340 or WP_000055079.1) or WP_001231952.1
Subsystem: Oxidative phosphorylation

1. isochorismatase, EC 3.3.2.1
   H2O + Isochorismate => 2,3-Dihydro-2,3-dihydroxybenzoate + Pyruvate  (cytosol)
   Genes: SEEE1616_RS29015 or WP_001007166.1
2. 2,3-dihydro-2,3-dihydroxybenzoate dehydrogenase, EC 1.3.1.28
   2,3-Dihydro-2,3-dihydroxybenzoate + NAD+ <=> 2,3-Dihydroxybenzoate + H+ + NADH  (cytosol)
   Genes: SEEE1616_RS29010
Subsystem: Biosynthesis of siderophore group nonribosomal peptides

1. 2,6-dihydroxypseudooxynicotine hydrolase
   2,6-Dihydroxypseudooxynicotine + H2O <=> 2,6-Dihydroxypyridine + 4-Methylaminobutyrate + H+  (cytosol)
   Genes: SEEE1616_RS33025
2. 2,3-Dimethylmalate pyruvate-lyase
   2,3-Dimethylmalate <=> Propionate + Pyruvate  (cytosol)
   Genes: WP_000640013.1
Subsystem: Nicotine degradation

1. glutamyl-tRNA reductase, EC 1.2.1.70
   L-Glutamyl-tRNA(Glu) + H+ + NADPH => L-Glutamate 1-semialdehyde + NADP+ + tRNA (Glu)  (cytosol)
   Genes: SEEE1616_RS31460 or WP_001724556.1
2. Glutamyl-tRNA synthetase, EC 6.1.1.17
   ATP + L-glutamate + tRNA (Glu) => AMP + L-Glutamyl-tRNA(Glu) + Diphosphate  (cytosol)
   Genes: SEEE1616_RS28860
Subsystem: tRNA Charging

1. Hg:NADP+ oxidoreductase
   Mercury + NADP+ <=> H+ + Hg2+ + NADPH  (cytosol)
   Genes: SEEE1616_RS33145
Subsystem: Inorganic ion metabolism

1. 2-Hydroxy-6-oxo-7-methylocta-2,4-dienoate acylhydrolase
   2-Hydroxy-6-oxo-7-methylocta-2,4-dienoate + H2O <=> H+ + Isobutyrate, 2-Methylpropanoate + 2-Oxopent-4-enoate  (cytosol)
   Genes: SEEE1616_RS33025
2. 2-hydroxymuconic semi-aldehyde (m-xylene)
   Acetate + H+ + 2-Oxopent-4-enoate <=> 2-Hydroxy-6-oxo-hept-2,4-dienoate + H2O  (cytosol)
   Genes: SEEE1616_RS33025
Subsystem: Xylene degradation

1. Glutathione Peroxidase, EC 1.11.1.9
   5(S)-HPETE(1-) + 2 Reduced glutathione => 5(S)-HETE + Oxidized glutathione + H2O  (cytosol)
   Genes: WP_001181567.1 or SEEE1616_RS34195
Subsystem: Arachidonic acid metabolism

1. [Protein]-L-serine epimerase
   Protein serine <=> [Protein]-D-serine  (cytosol)
   Genes: WP_000201805.1 or SEEE1616_RS27385
2. ATP:protein-L-histidine N(pi)-phosphotransferase
   ATP + Protein histidine => ADP + H+ + Protein N-pros-phosphohistidine  (cytosol)
   Genes: WP_000095689.1 or SEEE1616_RS35775 or SEEE1616_RS44320
Subsystem: Histone phosphorylation

1. cis-2-Methyl-5-isopropylhexa-2,5-dienal dehydrogenase
   cis-2-Methyl-5-isopropylhexa-2,5-dienal + H2O + NAD+ <=> cis-2-Methyl-5-isopropylhexa-2,5-dienoic acid + 2 H+ + NADH  (cytosol)
   Genes: WP_001289141.1 or WP_000799940.1 or SEEE1616_RS33490
2. trans-2-Methyl-5-isopropylhexa-2,5-dienal dehydrogenase
   H2O + NAD+ + trans-2-Methyl-5-isopropylhexa-2,5-dienal <=> 2 H+ + NADH + trans-2-Methyl-5-isopropylhexa-2,5-dienoic acid  (cytosol)
   Genes: SEEE1616_RS33490 or WP_001289141.1 or WP_000799940.1
Subsystem: Limonene and pinene degradation

1. N-Methylputrescine:Oxygen Oxidoreductase (Deaminating), EC 1.4.3.6
   N-methylputrescinium(2+) + O2 => 1-methylpyrrolinium + Hydrogen peroxide + Ammonium  (cytosol)
   Genes: WP_001094307.1
Subsystem: Alkaloid synthesis

1. Spore photoproduct lyase (EC 4.1.99.-)
   2-Methylnaphthalene + Fumarate => Naphthyl-2-methyl-succinic acid  (cytosol)
   Genes: WP_001076978.1
2. Acetyl-CoA:acetoacetyl-CoA transferase, alpha subunit (EC 2.8.3.8), EC 2.8.3.-
   Naphthyl-2-methyl-succinic acid + Succinyl-CoA <=> Naphthyl-2-methyl-succinyl-CoA + Succinate  (cytosol)
   Genes: SEEE1616_RS42675 and SEEE1616_RS42675
Subsystem: Naphthalene degradation

1. 3-Oxopropanoate hydro-lyase
   3-oxopropanoate <=> H2O + Propynoate  (cytosol)
   Genes: WP_000157764.1
Subsystem: Chloroalkane and chloroalkene degradation

1. Ornithine racemase
   Ornithine <=> D-ornithinium(1+)  (cytosol)
   Genes: SEEE1616_RS33930 or SEEE1616_RS44060
Subsystem: D-Arginine and D-ornithine metabolism

1. Oxalate:CoA ligase (AMP-forming), EC 6.2.1.8
   ATP + CoA + H+ + oxalate(2-) <=> AMP + oxalyl-CoA + Diphosphate  (cytosol)
   Genes: SEEE1616_RS33055 or WP_000153663.1
Subsystem: Oxalate metabolism

1. (Z)-phenylacetaldehyde-oxime hydro-lyase
   (Z)-Phenylacetaldehyde oxime <=> Benzyl cyanide + H2O  (cytosol)
   Genes: SEEE1616_RS46155 or SEEE1616_RS43855 or WP_000976814.1 or WP_000197907.1 or SEEE1616_RS27255
Subsystem: Cyanoamino acid metabolism

1. phosphonoacetaldehyde hydrolase, EC 3.11.1.1
   H2O + Phosphonoacetaldehyde => Acetaldehyde + phosphate  (cytosol)
   Genes: SEEE1616_RS32075 or WP_001675137.1
Subsystem: Aminophosphonate metabolism

1. (R)-Pantetheine Amidohydrolase, EC 3.5.1.92
   H2O + pantetheine => cysteaminium + (R)-Pantothenate  (cytosol)
   Genes: SEEE1616_RS34340 or WP_000368441.1
2. ATP:Pantothenate 4-Phosphotransferase, EC 2.7.1.33
   N-[(R)-pantothenoyl]-L-cysteinate + ATP <=> N-((R)-4-Phosphopantothenoyl)-L-cysteine + ADP + H+  (cytosol)
   Genes: SEEE1616_RS42330
Subsystem: CoA catabolism

1. RE1944, EC 2.3.1.65
   ATP + Lipoate <=> lipoyl-AMP(1-) + Diphosphate  (cytosol)
   Genes: SEEE1616_RS41265 or SEEE1616_RS41270
Subsystem: Lipoate metabolism

1. RE3270C
   H2O + 1-phosphatidyl-1D-myo-inositol 3-phosphate(3-) <=> 1-phosphatidyl-1D-myo-inositol(1-) + phosphate  (cytosol)
   Genes: WP_000106848.1
Subsystem: Phosphatidylinositol phosphate metabolism

1. Sedoheptulose 1,7-bisphosphate 1-phosphohydrolase
   H2O + Sedoheptulose 1,7-bisphosphate => phosphate + Sedoheptulose 7-phosphate  (cytosol)
   Genes: SEEE1616_RS43160
Subsystem: Carbon fixation in photosynthetic organisms

1. S-Adenosyl-L-methionine:unsaturated-phospholipid methyltransferase
   S-Adenosyl-L-methionine + Phospholipid olefinic fatty acid <=> S-Adenosyl-L-homocysteine + H+ + Phospholipid methylene fatty acid  (cytosol)
   Genes: SEEE1616_RS33990
Subsystem: Isoquinoline alkaloid biosynthesis

1. Alcohol Dehydrogenase Bile Acid Biosynthesis
   NAD+ + 5beta-cholestane-3alpha,7alpha,26-triol <=> H+ + NADH + 3alpha,7alpha-dihydroxy-5beta-cholestan-26-al  (cytosol)
   Genes: WP_000864924.1 or WP_000645184.1 or SEEE1616_RS45100 or SEEE1616_RS33230 or WP_000152558.1 or SEEE1616_RS28145
Subsystem: Bile acid synthesis